cis-genanyl-CoA degradation in an organism or community that the file does not name
Subsystem of MAGs_co_1366 (ParkinsonLab/ChickenGIT_modeling), a genome-scale metabolic model of an organism or community that the file does not name. It holds 3 reactions.

- ATP + CoA + Acetate → PPi + H+ + AMP + Acetyl-CoA in the cytosol. Acetate:CoA ligase (AMP-forming) (EC 6.2.1.1), no gene assigned.
- ATP + Acetate → PPi + Acetyl adenylate in the cytosol. ATP:acetate adenylyltransferase (EC 6.2.1.1), no gene assigned.
- CoA + Acetyl adenylate → H+ + AMP + Acetyl-CoA in the cytosol. acetyl adenylate:CoA acetyltransferase (EC 6.2.1.1), no gene assigned.